Pathway: Metabolic pathways - Methanosarcina barkeri MS (part 2 of 5)
KEGG pathway mby01100
Organism: Methanosarcina barkeri MS (Prokaryotes > Archaea > Methanobacteriota > Methanosarcina)
Genes are placed on KEGG's reference pathway by orthology. The organism may not use every step.

## Ornithine biosynthesis, glutamate => ornithine (module M00028, complete in this genome)
(3) N-Acetyl-L-glutamate 5-phosphate <=> N-Acetyl-L-glutamate 5-semialdehyde. N-Acetyl-L-glutamate 5-semialdehyde + Orthophosphate + NADP+ <=> N-Acetyl-L-glutamate 5-phosphate + NADPH + H+ (R03443, EC 1.2.1.38). Catalysed by N-acetyl-gamma-glutamyl-phosphate reductase: MSBRM_2501.
(4) N-Acetyl-L-glutamate 5-semialdehyde <=> N-Acetylornithine. N-Acetylornithine + 2-Oxoglutarate <=> N-Acetyl-L-glutamate 5-semialdehyde + L-Glutamate (R02283, EC 2.6.1.11). Catalysed by acetylornithine/N-succinyldiaminopimelate aminotransferase: MSBRM_0124, MSBRM_1871.
(5) N-Acetylornithine <=> L-Ornithine. N-Acetylornithine + L-Glutamate <=> L-Ornithine + N-Acetyl-L-glutamate (R02282, EC 2.3.1.35). Catalysed by glutamate N-acetyltransferase / amino-acid N-acetyltransferase: MSBRM_2499.

## Pyrimidine ribonucleotide biosynthesis, UMP => UDP/UTP,CDP/CTP (module M00052, complete in this genome)
(1) UMP <=> UDP. ATP + UMP <=> ADP + UDP (R00158, EC 2.7.4.22). Catalysed by uridylate kinase: MSBRM_0262.
(2) UDP <=> UTP. ATP + UDP <=> ADP + UTP (R00156, EC 2.7.4.6). Catalysed by nucleoside-diphosphate kinase: MSBRM_1138.
(3) UTP <=> CTP. ATP + UTP + Ammonia <=> ADP + Orthophosphate + CTP (R00571, EC 6.3.4.2). Catalysed by CTP synthase: MSBRM_2319. Alternatively: ATP + UTP + L-Glutamine + H2O <=> ADP + Orthophosphate + CTP + L-Glutamate (R00573, EC 6.3.4.2). Catalysed by CTP synthase: MSBRM_2319.
(4) CTP <=> CDP. ATP + CDP <=> ADP + CTP (R00570, EC 2.7.4.6). Catalysed by nucleoside-diphosphate kinase: MSBRM_1138.

## Citrate cycle, first carbon oxidation, oxaloacetate => 2-oxoglutarate (module M00010, complete in this genome)
(1) Oxaloacetate + Acetyl-CoA <=> Citrate. Citrate + CoA <=> Acetyl-CoA + H2O + Oxaloacetate (R00351, EC 2.3.3.1, 2.3.3.3). Catalysed by citrate synthase: MSBRM_0332; citrate (Re)-synthase: MSBRM_3186.
(2) Citrate <=> Isocitrate. Citrate <=> cis-Aconitate + H2O (R01325, EC 4.2.1.3). Catalysed by aconitate hydratase: MSBRM_0333. Then: Isocitrate <=> cis-Aconitate + H2O (R01900, EC 4.2.1.3). Catalysed by aconitate hydratase: MSBRM_0333. Alternatively: Citrate <=> Isocitrate (R01324, EC 4.2.1.3). Catalysed by aconitate hydratase: MSBRM_0333.
(3) Isocitrate <=> 2-Oxoglutarate. Isocitrate + NAD+ <=> 2-Oxoglutarate + CO2 + NADH + H+ (R00709, EC 1.1.1.41). Catalysed by isocitrate dehydrogenase (NAD+): MSBRM_3185.

## Molybdenum cofactor biosynthesis, GTP => molybdenum cofactor (module M00880, complete in this genome)
(1) GTP <=> (8S)-3',8-Cyclo-7,8-dihydroguanosine 5'-triphosphate. GTP + S-Adenosyl-L-methionine + Reduced acceptor <=> (8S)-3',8-Cyclo-7,8-dihydroguanosine 5'-triphosphate + 5'-Deoxyadenosine + L-Methionine + Acceptor (R09394, EC 4.1.99.22). Catalysed by GTP 3',8-cyclase: MSBRM_3429.
(2) (8S)-3',8-Cyclo-7,8-dihydroguanosine 5'-triphosphate <=> Precursor Z. (8S)-3',8-Cyclo-7,8-dihydroguanosine 5'-triphosphate + H2O <=> Precursor Z + Diphosphate (R11372, EC 4.6.1.17). Catalysed by cyclic pyranopterin monophosphate synthase: MSBRM_0555.
(3) Precursor Z <=> Molybdopterin. Precursor Z + 2 Thiocarboxy-[sulfur-carrier protein] <=> Molybdopterin + 2 Sulfur-carrier protein (R09395, EC 2.8.1.12). Catalysed by molybdopterin synthase catalytic subunit: MSBRM_2229.
(4) Molybdopterin <=> Adenylated molybdopterin. ATP + Molybdopterin <=> Diphosphate + Adenylated molybdopterin (R09726, EC 2.7.7.75). Catalysed by molybdopterin adenylyltransferase: MSBRM_0195.
(5) Adenylated molybdopterin <=> Molybdoenzyme molybdenum cofactor. Adenylated molybdopterin + Molybdate <=> Molybdoenzyme molybdenum cofactor + AMP + H2O (R09735, EC 2.10.1.1). Catalysed by molybdopterin molybdotransferase: MSBRM_3064, MSBRM_3139.

## Thiamine biosynthesis, archaea, AIR (+ NAD+) => TMP/TPP (module M00896, complete in this genome)
(1) Glycine + NAD+ <=> ADP-5-ethyl-4-methylthiazole-2-carboxylate. NAD+ + Glycine + Hydrogen sulfide <=> Nicotinamide + ADP-5-ethyl-4-methylthiazole-2-carboxylate + 3 H2O (R12026, EC 2.4.2.59). Catalysed by sulfide-dependent adenosine diphosphate thiazole synthase: MSBRM_2409.
(2) ADP-5-ethyl-4-methylthiazole-2-carboxylate <=> 2-(2-Carboxy-4-methylthiazol-5-yl)ethyl phosphate. Reaction R10711. No gene is listed for this step.
(3) New starting compound: Aminoimidazole ribotide <=> 4-Amino-2-methyl-5-(phosphooxymethyl)pyrimidine. Aminoimidazole ribotide + S-Adenosyl-L-methionine <=> 4-Amino-2-methyl-5-(phosphooxymethyl)pyrimidine + 5'-Deoxyadenosine + L-Methionine + Formate + CO (R03472, EC 4.1.99.17). Catalysed by phosphomethylpyrimidine synthase: MSBRM_2370, MSBRM_3160.
(4) 4-Amino-2-methyl-5-(phosphooxymethyl)pyrimidine <=> 4-Amino-5-hydroxymethyl-2-methylpyrimidine diphosphate. ATP + 4-Amino-2-methyl-5-(phosphooxymethyl)pyrimidine <=> ADP + 4-Amino-5-hydroxymethyl-2-methylpyrimidine diphosphate (R04509, EC 2.7.4.7). Catalysed by hydroxymethylpyrimidine kinase / phosphomethylpyrimidine kinase / thiamine-phosphate diphosphorylase: MSBRM_1279.
(5) 4-Amino-5-hydroxymethyl-2-methylpyrimidine diphosphate + 2-(2-Carboxy-4-methylthiazol-5-yl)ethyl phosphate <=> Thiamin monophosphate. 4-Amino-5-hydroxymethyl-2-methylpyrimidine diphosphate + 2-(2-Carboxy-4-methylthiazol-5-yl)ethyl phosphate <=> Thiamin monophosphate + Diphosphate + CO2 (R10712, EC 2.5.1.3). Catalysed by thiamine-phosphate pyrophosphorylase: MSBRM_1171; hydroxymethylpyrimidine kinase / phosphomethylpyrimidine kinase / thiamine-phosphate diphosphorylase: MSBRM_1279; thiamine-phosphate diphosphorylase: MSBRM_1572.
(6) Thiamin monophosphate <=> Thiamin diphosphate. ATP + Thiamin monophosphate <=> ADP + Thiamin diphosphate (R00617, EC 2.7.4.16). Catalysed by thiamine-monophosphate kinase: MSBRM_3467.

## GABA (gamma-Aminobutyrate) shunt (module M00027, complete in this genome)
(1) L-Glutamate <=> 4-Aminobutanoate. L-Glutamate <=> 4-Aminobutanoate + CO2 (R00261, EC 4.1.1.15). Catalysed by glutamate decarboxylase: MSBRM_1329.
(2) 4-Aminobutanoate <=> Succinate semialdehyde. 4-Aminobutanoate + 2-Oxoglutarate <=> Succinate semialdehyde + L-Glutamate (R01648, EC 2.6.1.19). Catalysed by 4-aminobutyrate aminotransferase: MSBRM_1237.
(3) Succinate semialdehyde <=> Succinate. Succinate semialdehyde + NAD+ + H2O <=> Succinate + NADH + H+ (R00713, EC 1.2.1.16). Catalysed by succinate-semialdehyde dehydrogenase / glutarate-semialdehyde dehydrogenase: MSBRM_1674, MSBRM_2853. Alternatively: Succinate semialdehyde + NADP+ + H2O <=> Succinate + NADPH + H+ (R00714, EC 1.2.1.16, 1.2.1.79). Catalysed by succinate-semialdehyde dehydrogenase / glutarate-semialdehyde dehydrogenase: MSBRM_1674, MSBRM_2853.

## Adenine ribonucleotide biosynthesis, IMP => ADP,ATP (module M00049, complete in this genome)
(1) IMP <=> N6-(1,2-Dicarboxyethyl)-AMP. GTP + IMP + L-Aspartate <=> GDP + Orthophosphate + N6-(1,2-Dicarboxyethyl)-AMP (R01135, EC 6.3.4.4). Catalysed by adenylosuccinate synthase: MSBRM_0607.
(2) N6-(1,2-Dicarboxyethyl)-AMP <=> AMP. N6-(1,2-Dicarboxyethyl)-AMP <=> Fumarate + AMP (R01083, EC 4.3.2.2). Catalysed by adenylosuccinate lyase: MSBRM_3250.
(3) AMP <=> ADP. ATP + AMP <=> 2 ADP (R00127, EC 2.7.4.3). Catalysed by adenylate kinase: MSBRM_2589; adenylate kinase: MSBRM_2695.
(4) ADP <=> ATP. ATP + NDP <=> ADP + Nucleoside triphosphate (R00331, EC 2.7.4.6). Catalysed by nucleoside-diphosphate kinase: MSBRM_1138.

## Isoleucine biosynthesis, pyruvate => 2-oxobutanoate (module M00535, complete in this genome)
(1) Pyruvate <=> (R)-2-Methylmalate. Acetyl-CoA + Pyruvate + H2O <=> (R)-2-Methylmalate + CoA (R07399, EC 2.3.3.21). Catalysed by (R)-citramalate synthase: MSBRM_2741.
(2) (R)-2-Methylmalate <=> 2-Methylmaleate. (R)-2-Methylmalate <=> 2-Methylmaleate + H2O (R03896, EC 4.2.1.35). Catalysed by 3-isopropylmalate/(R)-2-methylmalate dehydratase large subunit: MSBRM_2271; 3-isopropylmalate/(R)-2-methylmalate dehydratase small subunit: MSBRM_0228.
(3) 2-Methylmaleate <=> D-erythro-3-Methylmalate. 2-Methylmaleate + H2O <=> D-erythro-3-Methylmalate (R03898, EC 4.2.1.35). Catalysed by 3-isopropylmalate/(R)-2-methylmalate dehydratase large subunit: MSBRM_2271; 3-isopropylmalate/(R)-2-methylmalate dehydratase small subunit: MSBRM_0228.
(4) D-erythro-3-Methylmalate <=> 2-Oxobutanoate. 2-Oxobutanoate + CO2 + NADH + H+ <=> D-erythro-3-Methylmalate + NAD+ (R00994, EC 1.1.1.85). Catalysed by 3-isopropylmalate dehydrogenase: MSBRM_0227.

## Leucine biosynthesis, 2-oxoisovalerate => 2-oxoisocaproate (module M00432, complete in this genome)
(1) 3-Methyl-2-oxobutanoic acid + Acetyl-CoA <=> alpha-Isopropylmalate. alpha-Isopropylmalate + CoA <=> Acetyl-CoA + 3-Methyl-2-oxobutanoic acid + H2O (R01213, EC 2.3.3.13). Catalysed by 2-isopropylmalate synthase: MSBRM_0062.
(2) alpha-Isopropylmalate => (2R,3S)-3-Isopropylmalate. alpha-Isopropylmalate <=> 2-Isopropylmaleate + H2O (R03968, EC 4.2.1.33). Catalysed by 3-isopropylmalate/(R)-2-methylmalate dehydratase large subunit: MSBRM_2271; 3-isopropylmalate/(R)-2-methylmalate dehydratase small subunit: MSBRM_0228. Then: (2R,3S)-3-Isopropylmalate <=> 2-Isopropylmaleate + H2O (R04001, EC 4.2.1.33). Catalysed by 3-isopropylmalate/(R)-2-methylmalate dehydratase large subunit: MSBRM_2271; 3-isopropylmalate/(R)-2-methylmalate dehydratase small subunit: MSBRM_0228.
(3) (2R,3S)-3-Isopropylmalate <=> 4-Methyl-2-oxopentanoate. (2R,3S)-3-Isopropylmalate + NAD+ <=> (2S)-2-Isopropyl-3-oxosuccinate + NADH + H+ (R04426, EC 1.1.1.85). Catalysed by 3-isopropylmalate dehydrogenase: MSBRM_0227. Then: 4-Methyl-2-oxopentanoate + CO2 <=> (2S)-2-Isopropyl-3-oxosuccinate (R01652). Non-enzymatic.

## dTDP-L-Rha biosynthesis, Glc-1P => dTDP-L-Rha (module M00793, complete in this genome)
(1) D-Glucose 1-phosphate <=> dTDP-glucose. dTTP + D-Glucose 1-phosphate <=> Diphosphate + dTDP-glucose (R02328, EC 2.7.7.24). Catalysed by glucose-1-phosphate thymidylyltransferase: MSBRM_2480, MSBRM_2725; UDP-N-acetylglucosamine diphosphorylase / glucose-1-phosphate thymidylyltransferase / UDP-N-acetylgalactosamine diphosphorylase / glucosamine-1-phosphate N-acetyltransferase / galactosamine-1-phosphate N-acetyltransferase: MSBRM_2483.
(2) dTDP-glucose <=> dTDP-4-oxo-6-deoxy-D-glucose. dTDP-glucose <=> dTDP-4-oxo-6-deoxy-D-glucose + H2O (R06513, EC 4.2.1.46). Catalysed by dTDP-glucose 4,6-dehydratase: MSBRM_2727.
(3) dTDP-4-oxo-6-deoxy-D-glucose <=> dTDP-4-dehydro-beta-L-rhamnose (R06514, EC 5.1.3.13). Catalysed by dTDP-4-dehydrorhamnose 3,5-epimerase: MSBRM_1033, MSBRM_2728.
(4) dTDP-4-dehydro-beta-L-rhamnose <=> dTDP-L-rhamnose. dTDP-L-rhamnose + NADP+ <=> dTDP-4-dehydro-beta-L-rhamnose + NADPH + H+ (R02777, EC 1.1.1.133). Catalysed by dTDP-4-dehydrorhamnose reductase: MSBRM_2726.

## Coenzyme F430 biosynthesis, sirohydrochlorin => coenzyme F430 (module M00836, complete in this genome)
(1) Sirohydrochlorin <=> Nickel-sirohydrochlorin. Sirohydrochlorin + Nickel(2+) <=> Nickel-sirohydrochlorin + 2 H+ (R11626, EC 4.99.1.11). Catalysed by sirohydrochlorin cobalto/nickelchelatase: MSBRM_0575.
(2) Nickel-sirohydrochlorin <=> Nickel-sirohydrochlorin a,c-diamide. Nickel-sirohydrochlorin + 2 ATP + 2 L-Glutamine + 2 H2O <=> Nickel-sirohydrochlorin a,c-diamide + 2 ADP + 2 L-Glutamate + 2 Orthophosphate (R11627, EC 6.3.5.12). Catalysed by Ni-sirohydrochlorin a,c-diamide synthase: MSBRM_0571.
(3) Nickel-sirohydrochlorin a,c-diamide <=> 15,17(3)-Seco-F430-17(3)-acid. ATP + Nickel-sirohydrochlorin a,c-diamide + 3 Reduced acceptor + H2O <=> ADP + Orthophosphate + 15,17(3)-Seco-F430-17(3)-acid + 3 Acceptor (R11628, EC 6.3.3.7). Catalysed by Ni-sirohydrochlorin a,c-diamide reductive cyclase subunit CfbC: MSBRM_0572; Ni-sirohydrochlorin a,c-diamide reductive cyclase subunit CfbD: MSBRM_0573.
(4) 15,17(3)-Seco-F430-17(3)-acid <=> Coenzyme F430. 15,17(3)-Seco-F430-17(3)-acid + ATP <=> Coenzyme F430 + ADP + Orthophosphate (R11629, EC 6.4.1.9). Catalysed by coenzyme F430 synthetase: MSBRM_0574.

## UDP-GlcNAc biosynthesis, prokaryotes, Fru-6P => UDP-GlcNAc (module M00909, complete in this genome)
(1) D-Fructose 6-phosphate <=> D-Glucosamine 6-phosphate. L-Glutamine + D-Fructose 6-phosphate <=> L-Glutamate + D-Glucosamine 6-phosphate (R00768, EC 2.6.1.16). Catalysed by glutamine---fructose-6-phosphate transaminase (isomerizing): MSBRM_2481.
(2) D-Glucosamine 6-phosphate <=> alpha-D-Glucosamine 1-phosphate. alpha-D-Glucosamine 1-phosphate <=> D-Glucosamine 6-phosphate (R02060, EC 5.4.2.10). Catalysed by phosphoglucosamine mutase: MSBRM_2482.
(3) alpha-D-Glucosamine 1-phosphate <=> N-Acetyl-alpha-D-glucosamine 1-phosphate. Acetyl-CoA + alpha-D-Glucosamine 1-phosphate <=> CoA + N-Acetyl-alpha-D-glucosamine 1-phosphate (R05332, EC 2.3.1.157). Catalysed by UDP-N-acetylglucosamine diphosphorylase / glucose-1-phosphate thymidylyltransferase / UDP-N-acetylgalactosamine diphosphorylase / glucosamine-1-phosphate N-acetyltransferase / galactosamine-1-phosphate N-acetyltransferase: MSBRM_2483.
(4) N-Acetyl-alpha-D-glucosamine 1-phosphate <=> UDP-N-acetyl-alpha-D-glucosamine. UTP + N-Acetyl-alpha-D-glucosamine 1-phosphate <=> Diphosphate + UDP-N-acetyl-alpha-D-glucosamine (R00416, EC 2.7.7.23). Catalysed by UDP-N-acetylglucosamine diphosphorylase / glucose-1-phosphate thymidylyltransferase / UDP-N-acetylgalactosamine diphosphorylase / glucosamine-1-phosphate N-acetyltransferase / galactosamine-1-phosphate N-acetyltransferase: MSBRM_2483.

## Thiamine salvage pathway, HMP/HET => TMP (module M00899, complete in this genome)
(1) 5-(2-Hydroxyethyl)-4-methylthiazole <=> 4-Methyl-5-(2-phosphooxyethyl)thiazole. ATP + 5-(2-Hydroxyethyl)-4-methylthiazole <=> ADP + 4-Methyl-5-(2-phosphooxyethyl)thiazole (R04448, EC 2.7.1.50). Catalysed by hydroxyethylthiazole kinase: MSBRM_1170.
(2) New starting compound: 4-Amino-5-hydroxymethyl-2-methylpyrimidine <=> 4-Amino-2-methyl-5-(phosphooxymethyl)pyrimidine. ATP + 4-Amino-5-hydroxymethyl-2-methylpyrimidine <=> ADP + 4-Amino-2-methyl-5-(phosphooxymethyl)pyrimidine (R03471, EC 2.7.1.49). Catalysed by hydroxymethylpyrimidine kinase / phosphomethylpyrimidine kinase / thiamine-phosphate diphosphorylase: MSBRM_1279.
(3) 4-Amino-2-methyl-5-(phosphooxymethyl)pyrimidine <=> 4-Amino-5-hydroxymethyl-2-methylpyrimidine diphosphate. Reaction R04509 (MSBRM_1279), as in step 4 of module M00896.
(4) 4-Amino-5-hydroxymethyl-2-methylpyrimidine diphosphate + 4-Methyl-5-(2-phosphooxyethyl)thiazole <=> Thiamin monophosphate. 4-Amino-5-hydroxymethyl-2-methylpyrimidine diphosphate + 4-Methyl-5-(2-phosphooxyethyl)thiazole <=> Diphosphate + Thiamin monophosphate (R03223, EC 2.5.1.3). Catalysed by thiamine-phosphate pyrophosphorylase: MSBRM_1171; hydroxymethylpyrimidine kinase / phosphomethylpyrimidine kinase / thiamine-phosphate diphosphorylase: MSBRM_1279; thiamine-phosphate diphosphorylase: MSBRM_1572.

## Serine biosynthesis, glycerate-3P => serine (module M00020, complete in this genome)
(1) 3-Phospho-D-glycerate <=> 3-Phosphonooxypyruvate. 3-Phospho-D-glycerate + NAD+ <=> 3-Phosphonooxypyruvate + NADH + H+ (R01513, EC 1.1.1.95). Catalysed by D-3-phosphoglycerate dehydrogenase / 2-oxoglutarate reductase: MSBRM_0473.
(2) 3-Phosphonooxypyruvate <=> O-Phospho-L-serine. O-Phospho-L-serine + 2-Oxoglutarate <=> 3-Phosphonooxypyruvate + L-Glutamate (R04173, EC 2.6.1.52). Catalysed by phosphoserine aminotransferase: MSBRM_1896.
(3) O-Phospho-L-serine <=> L-Serine. O-Phospho-L-serine + H2O <=> L-Serine + Orthophosphate (R00582, EC 3.1.3.3). Catalysed by phosphoserine phosphatase: MSBRM_3349.

## C10-C20 isoprenoid biosynthesis, bacteria (module M00364, complete in this genome)
(1) Dimethylallyl diphosphate + Isopentenyl diphosphate <=> Geranyl diphosphate. Dimethylallyl diphosphate + Isopentenyl diphosphate <=> Diphosphate + Geranyl diphosphate (R01658, EC 2.5.1.1). Catalysed by geranylgeranyl diphosphate synthase, type I: MSBRM_0487.
(2) Geranyl diphosphate + Isopentenyl diphosphate <=> trans,trans-Farnesyl diphosphate. Geranyl diphosphate + Isopentenyl diphosphate <=> Diphosphate + trans,trans-Farnesyl diphosphate (R02003, EC 2.5.1.10). Catalysed by geranylgeranyl diphosphate synthase, type I: MSBRM_0487.
(3) trans,trans-Farnesyl diphosphate + Isopentenyl diphosphate <=> Geranylgeranyl diphosphate. trans,trans-Farnesyl diphosphate + Isopentenyl diphosphate <=> Diphosphate + Geranylgeranyl diphosphate (R02061, EC 2.5.1.29). Catalysed by geranylgeranyl diphosphate synthase, type I: MSBRM_0487.

## Proline biosynthesis, glutamate => proline (module M00015, complete in this genome)
(1) L-Glutamate <=> L-Glutamyl 5-phosphate. ATP + L-Glutamate <=> ADP + L-Glutamyl 5-phosphate (R00239, EC 2.7.2.11). Catalysed by glutamate 5-kinase: MSBRM_3051.
(2) L-Glutamyl 5-phosphate <=> L-Glutamate 5-semialdehyde. L-Glutamate 5-semialdehyde + Orthophosphate + NADP+ <=> L-Glutamyl 5-phosphate + NADPH + H+ (R03313, EC 1.2.1.41). Catalysed by glutamate-5-semialdehyde dehydrogenase: MSBRM_3052.
(3) L-Glutamate 5-semialdehyde <=> (S)-1-Pyrroline-5-carboxylate. L-Glutamate 5-semialdehyde <=> (S)-1-Pyrroline-5-carboxylate + H2O (R03314). Non-enzymatic.
(4) (S)-1-Pyrroline-5-carboxylate <=> L-Proline. L-Proline + NADP+ <=> (S)-1-Pyrroline-5-carboxylate + NADPH + H+ (R01251, EC 1.5.1.2). Catalysed by pyrroline-5-carboxylate reductase: MSBRM_3050.

## Acetyl-CoA pathway, CO2 => acetyl-CoA (module M00422, complete in this genome)
(1) CO2 <=> CO. CO + H2O + 2 Oxidized ferredoxin <=> CO2 + 2 Reduced ferredoxin + 2 H+ (R07157, EC 1.2.7.4). Catalysed by anaerobic carbon-monoxide dehydrogenase, CODH/ACS complex subunit alpha: MSBRM_0628, MSBRM_2755; anaerobic carbon-monoxide dehydrogenase, CODH/ACS complex subunit epsilon: MSBRM_0627, MSBRM_2756; anaerobic carbon-monoxide dehydrogenase iron sulfur subunit: MSBRM_2316; anaerobic carbon-monoxide dehydrogenase catalytic subunit: MSBRM_1052, MSBRM_2317.
(2) CO <=> Acetyl-CoA. Reaction R09096 (MSBRM_0626, MSBRM_2757, MSBRM_0624, MSBRM_2759, MSBRM_0623, MSBRM_2760), as in step 3 of module M00357. Alternatively: Acetyl-CoA + Tetrahydrosarcinapterin <=> CoA + 5-Methyl-H4SPT + CO (R10219). Catalysed by acetyl-CoA decarbonylase/synthase, CODH/ACS complex subunit beta: MSBRM_0626, MSBRM_2757; acetyl-CoA decarbonylase/synthase, CODH/ACS complex subunit delta: MSBRM_0624, MSBRM_2759; acetyl-CoA decarbonylase/synthase, CODH/ACS complex subunit gamma: MSBRM_0623, MSBRM_2760.

## Pentose phosphate pathway, archaea, fructose-6P => ribose-5P (module M00580, complete in this genome)
(1) D-Fructose 6-phosphate <=> D-arabino-Hex-3-ulose 6-phosphate. D-arabino-Hex-3-ulose 6-phosphate <=> D-Fructose 6-phosphate (R05339, EC 5.3.1.27). Catalysed by 6-phospho-3-hexuloisomerase: MSBRM_1108; 3-hexulose-6-phosphate synthase / 6-phospho-3-hexuloisomerase: MSBRM_3392.
(2) D-arabino-Hex-3-ulose 6-phosphate <=> D-Ribulose 5-phosphate. D-Ribulose 5-phosphate + Formaldehyde <=> D-arabino-Hex-3-ulose 6-phosphate (R05338, EC 4.1.2.43). Catalysed by bifunctional enzyme Fae/Hps: MSBRM_0067; 3-hexulose-6-phosphate synthase / 6-phospho-3-hexuloisomerase: MSBRM_3392.
(3) D-Ribulose 5-phosphate <=> D-Ribose 5-phosphate. D-Ribose 5-phosphate <=> D-Ribulose 5-phosphate (R01056, EC 5.3.1.6). Catalysed by ribose 5-phosphate isomerase A: MSBRM_2163.

## Arginine biosynthesis, ornithine => arginine (module M00844, complete in this genome)
(1) Carbamoyl phosphate + L-Ornithine <=> L-Citrulline. Carbamoyl phosphate + L-Ornithine <=> Orthophosphate + L-Citrulline (R01398, EC 2.1.3.3). Catalysed by ornithine carbamoyltransferase: MSBRM_2325.
(2) L-Citrulline + L-Aspartate <=> N-(L-Arginino)succinate. ATP + L-Citrulline + L-Aspartate <=> AMP + Diphosphate + N-(L-Arginino)succinate (R01954, EC 6.3.4.5). Catalysed by argininosuccinate synthase: MSBRM_1222.
(3) N-(L-Arginino)succinate <=> L-Arginine + Fumarate. N-(L-Arginino)succinate <=> Fumarate + L-Arginine (R01086, EC 4.3.2.1). Catalysed by argininosuccinate lyase: MSBRM_1046.

## Heme biosynthesis, archaea, siroheme => heme (module M00847, complete in this genome)
(1) Siroheme <=> 12,18-Didecarboxysiroheme. Siroheme <=> 12,18-Didecarboxysiroheme + 2 CO2 (R12000, EC 4.1.1.111). Catalysed by siroheme decarboxylase: MSBRM_0433, MSBRM_0434.
(2) 12,18-Didecarboxysiroheme <=> Fe-coproporphyrin III (R12001). Catalysed by Fe-coproporphyrin III synthase: MSBRM_0679.
(3) Fe-coproporphyrin III <=> Heme. Fe-coproporphyrin III + 2 S-Adenosyl-L-methionine <=> Heme + 2 CO2 + 2 5'-Deoxyadenosine + 2 L-Methionine (R12002, EC 1.3.98.6). Catalysed by AdoMet-dependent heme synthase: MSBRM_0435.

## GDP-Man biosynthesis, Fru-6P => GDP-Man (module M01000, complete in this genome)
(1) D-Fructose 6-phosphate <=> D-Mannose 6-phosphate. D-Mannose 6-phosphate <=> D-Fructose 6-phosphate (R00772, EC 5.3.1.8). Catalysed by mannose-1-phosphate guanylyltransferase / mannose-6-phosphate isomerase: MSBRM_2729, MSBRM_2731.
(2) D-Mannose 6-phosphate <=> D-Mannose 1-phosphate (R01818, EC 5.4.2.8). Catalysed by phosphomannomutase / phosphoglucomutase: MSBRM_0324, MSBRM_2207.
(3) D-Mannose 1-phosphate <=> GDP-mannose. GTP + D-Mannose 1-phosphate <=> Diphosphate + GDP-mannose (R00885, EC 2.7.7.13). Catalysed by mannose-1-phosphate guanylyltransferase: MSBRM_0726; mannose-1-phosphate guanylyltransferase / mannose-6-phosphate isomerase: MSBRM_2729, MSBRM_2731.

## Cysteine biosynthesis, serine => cysteine (module M00021, complete in this genome)
(1) L-Serine <=> O-Acetyl-L-serine. L-Serine + Acetyl-CoA <=> O-Acetyl-L-serine + CoA (R00586, EC 2.3.1.30). Catalysed by serine O-acetyltransferase: MSBRM_0769, MSBRM_1250, MSBRM_3046, MSBRM_3361.
(2) O-Acetyl-L-serine + Hydrogen sulfide <=> L-Cysteine. O-Acetyl-L-serine + Hydrogen sulfide <=> L-Cysteine + Acetate (R00897, EC 2.5.1.47). Catalysed by cysteine synthase: MSBRM_1251.

## CAM (Crassulacean acid metabolism), dark (module M00168, complete in this genome)
(1) Phosphoenolpyruvate + CO2 <=> Oxaloacetate. Orthophosphate + Oxaloacetate <=> H2O + Phosphoenolpyruvate + CO2 (R00345, EC 4.1.1.31). Catalysed by phosphoenolpyruvate carboxylase: MSBRM_1121.
(2) Oxaloacetate <=> (S)-Malate. (S)-Malate + NAD+ <=> Oxaloacetate + NADH + H+ (R00342, EC 1.1.1.37). Catalysed by malate dehydrogenase: MSBRM_2946.

## GDP-L-Fuc biosynthesis, GDP-Man => GDP-L-Fuc (module M01016, complete in this genome)
(1) GDP-mannose <=> GDP-4-dehydro-6-deoxy-D-mannose. GDP-mannose <=> GDP-4-dehydro-6-deoxy-D-mannose + H2O (R00888, EC 4.2.1.47). Catalysed by GDPmannose 4,6-dehydratase: MSBRM_0779.
(2) GDP-4-dehydro-6-deoxy-D-mannose <=> GDP-L-fucose. GDP-L-fucose + NADP+ <=> GDP-4-dehydro-6-deoxy-D-mannose + NADPH + H+ (R05692, EC 1.1.1.271). Catalysed by GDP-L-fucose synthase: MSBRM_0780.

## UDP-ManNAcA biosynthesis, UDP-GlcNAc => UDP-ManNAcA (module M01014, complete in this genome)
(1) UDP-N-acetyl-alpha-D-glucosamine <=> UDP-N-acetyl-D-mannosamine (R00420, EC 5.1.3.14). Catalysed by UDP-N-acetylglucosamine 2-epimerase (non-hydrolysing): MSBRM_0781, MSBRM_0801.
(2) UDP-N-acetyl-D-mannosamine <=> UDP-N-acetyl-D-mannosaminouronate. UDP-N-acetyl-D-mannosamine + 2 NAD+ + H2O <=> UDP-N-acetyl-D-mannosaminouronate + 2 NADH + 2 H+ (R03317, EC 1.1.1.336). Catalysed by UDP-N-acetyl-D-mannosaminuronic acid dehydrogenase: MSBRM_3416.

## Cobalamin biosynthesis, anaerobic, uroporphyrinogen III => sirohydrochlorin => cobyrinate a,c-diamide (module M00924, partly present)
(1) Uroporphyrinogen III <=> Precorrin 2. 2 S-Adenosyl-L-methionine + Uroporphyrinogen III <=> 2 S-Adenosyl-L-homocysteine + Precorrin 2 (R03194, EC 2.1.1.107). Catalysed by uroporphyrin-III C-methyltransferase: MSBRM_0677.
(2) Precorrin 2 <=> Sirohydrochlorin. Precorrin 2 + NAD+ <=> Sirohydrochlorin + NADH + H+ (R03947, EC 1.3.1.76). Catalysed by precorrin-2 dehydrogenase: MSBRM_0432.
(3) Sirohydrochlorin <=> Cobalt-sirohydrochlorin. Sirohydrochlorin + Cobalt ion <=> Cobalt-sirohydrochlorin + 2 H+ (R05807, EC 4.99.1.3). Catalysed by sirohydrochlorin cobalto/nickelchelatase: MSBRM_0575.
(4) Cobalt-sirohydrochlorin <=> Cobalt-factor III. Cobalt-sirohydrochlorin + S-Adenosyl-L-methionine <=> Cobalt-factor III + S-Adenosyl-L-homocysteine (R05808, EC 2.1.1.151). Catalysed by precorrin-2/cobalt-factor-2 C20-methyltransferase: MSBRM_3188.
(5) Cobalt-factor III <=> Cobalt-precorrin 4. S-Adenosyl-L-methionine + Cobalt-factor III + Reduced acceptor <=> S-Adenosyl-L-homocysteine + Cobalt-precorrin 4 + Acceptor (R11580, EC 2.1.1.272). Catalysed by precorrin-3B C17-methyltransferase / cobalt-factor III methyltransferase: MSBRM_3192.
(6) Cobalt-precorrin 4 <=> Cobalt-precorrin 5A. Cobalt-precorrin 4 + S-Adenosyl-L-methionine <=> Cobalt-precorrin 5A + S-Adenosyl-L-homocysteine (R05810, EC 2.1.1.271). Catalysed by precorrin-4/cobalt-precorrin-4 C11-methyltransferase: MSBRM_3189.
(7) Cobalt-precorrin 5A <=> Cobalt-precorrin 5B. Cobalt-precorrin 5A + H2O <=> Cobalt-precorrin 5B + Acetaldehyde (R07772, EC 3.7.1.12). Catalysed by cobalt-precorrin 5A hydrolase: MSBRM_3190, MSBRM_3191.
(8) Cobalt-precorrin 5B <=> Cobalt-precorrin 6. Cobalt-precorrin 5B + S-Adenosyl-L-methionine <=> Cobalt-precorrin 6 + S-Adenosyl-L-homocysteine (R07773, EC 2.1.1.195). Catalysed by cobalt-precorrin-5B (C1)-methyltransferase: MSBRM_0417.
(9) Cobalt-precorrin 6 <=> Cobalt-dihydro-precorrin 6. Reaction R05812. No gene is listed for this step.
(10) Cobalt-dihydro-precorrin 6 <=> Cobalt-precorrin 7. Cobalt-dihydro-precorrin 6 + S-Adenosyl-L-methionine <=> Cobalt-precorrin 7 + S-Adenosyl-L-homocysteine + CO2 (R07774, EC 2.1.1.196). Catalysed by cobalt-precorrin-6B (C15)-methyltransferase: MSBRM_3187.
(11) Cobalt-precorrin 7 <=> Cobalt-precorrin 8. Cobalt-precorrin 7 + S-Adenosyl-L-methionine <=> Cobalt-precorrin 8 + S-Adenosyl-L-homocysteine (R07775, EC 2.1.1.289). Catalysed by cobalt-precorrin-7 (C5)-methyltransferase: MSBRM_0416.
(12) Cobalt-precorrin 8 <=> Cobyrinate (R05814, EC 5.4.99.60). Catalysed by precorrin-8X/cobalt-precorrin-8 methylmutase: MSBRM_3193.
(13) Cobyrinate <=> Cob(II)yrinate a,c diamide. Cobyrinate + 2 L-Glutamine + 2 ATP + 2 H2O <=> Cob(II)yrinate a,c diamide + 2 L-Glutamate + 2 ADP + 2 Orthophosphate (R05815, EC 6.3.5.11). Catalysed by cobyrinic acid a,c-diamide synthase: MSBRM_1087, MSBRM_3381.

## De novo purine biosynthesis, PRPP + glutamine => IMP (module M00048, partly present)
(1) 5-Phospho-alpha-D-ribose 1-diphosphate + L-Glutamine <=> 5-Phosphoribosylamine. 5-Phosphoribosylamine + Diphosphate + L-Glutamate <=> L-Glutamine + 5-Phospho-alpha-D-ribose 1-diphosphate + H2O (R01072, EC 2.4.2.14). Catalysed by amidophosphoribosyltransferase: MSBRM_1282.
(2) 5-Phosphoribosylamine <=> 5'-Phosphoribosylglycinamide. ATP + 5-Phosphoribosylamine + Glycine <=> ADP + Orthophosphate + 5'-Phosphoribosylglycinamide (R04144, EC 6.3.4.13). Catalysed by phosphoribosylamine---glycine ligase: MSBRM_2324.
(3) 5'-Phosphoribosylglycinamide <=> 5'-Phosphoribosyl-N-formylglycinamide. 10-Formyltetrahydrofolate + 5'-Phosphoribosylglycinamide <=> Tetrahydrofolate + 5'-Phosphoribosyl-N-formylglycinamide (R04325, EC 2.1.2.2). Catalysed by phosphoribosylglycinamide formyltransferase 1: MSBRM_1007.
(4) 5'-Phosphoribosyl-N-formylglycinamide <=> 2-(Formamido)-N1-(5'-phosphoribosyl)acetamidine. ATP + 5'-Phosphoribosyl-N-formylglycinamide + L-Glutamine + H2O <=> ADP + Orthophosphate + 2-(Formamido)-N1-(5'-phosphoribosyl)acetamidine + L-Glutamate (R04463, EC 6.3.5.3). Catalysed by phosphoribosylformylglycinamidine synthase subunit PurS: MSBRM_1338; phosphoribosylformylglycinamidine synthase subunit PurQ / glutaminase: MSBRM_1337; phosphoribosylformylglycinamidine synthase subunit PurL: MSBRM_3104.
(5) 2-(Formamido)-N1-(5'-phosphoribosyl)acetamidine <=> Aminoimidazole ribotide. ATP + 2-(Formamido)-N1-(5'-phosphoribosyl)acetamidine <=> ADP + Orthophosphate + Aminoimidazole ribotide (R04208, EC 6.3.3.1). Catalysed by phosphoribosylformylglycinamidine cyclo-ligase: MSBRM_0134.
(6) Aminoimidazole ribotide <=> 5-Carboxyamino-1-(5-phospho-D-ribosyl)imidazole. Reaction R07404. No gene is listed for this step.
(7) 5-Carboxyamino-1-(5-phospho-D-ribosyl)imidazole <=> 1-(5-Phospho-D-ribosyl)-5-amino-4-imidazolecarboxylate (R07405, EC 5.4.99.18). Catalysed by 5-(carboxyamino)imidazole ribonucleotide mutase: MSBRM_1115.
(8) 1-(5-Phospho-D-ribosyl)-5-amino-4-imidazolecarboxylate <=> 1-(5'-Phosphoribosyl)-5-amino-4-(N-succinocarboxamide)-imidazole. ATP + 1-(5-Phospho-D-ribosyl)-5-amino-4-imidazolecarboxylate + L-Aspartate <=> ADP + Orthophosphate + 1-(5'-Phosphoribosyl)-5-amino-4-(N-succinocarboxamide)-imidazole (R04591, EC 6.3.2.6). Catalysed by phosphoribosylaminoimidazole-succinocarboxamide synthase: MSBRM_3099.
(9) 1-(5'-Phosphoribosyl)-5-amino-4-(N-succinocarboxamide)-imidazole <=> 1-(5'-Phosphoribosyl)-5-amino-4-imidazolecarboxamide. 1-(5'-Phosphoribosyl)-5-amino-4-(N-succinocarboxamide)-imidazole <=> Fumarate + 1-(5'-Phosphoribosyl)-5-amino-4-imidazolecarboxamide (R04559, EC 4.3.2.2). Catalysed by adenylosuccinate lyase: MSBRM_3250.
(10) 1-(5'-Phosphoribosyl)-5-amino-4-imidazolecarboxamide <=> 1-(5'-Phosphoribosyl)-5-formamido-4-imidazolecarboxamide. 10-Formyltetrahydrofolate + 1-(5'-Phosphoribosyl)-5-amino-4-imidazolecarboxamide <=> Tetrahydrofolate + 1-(5'-Phosphoribosyl)-5-formamido-4-imidazolecarboxamide (R04560, EC 2.1.2.3). Catalysed by phosphoribosylaminoimidazolecarboxamide formyltransferase / IMP cyclohydrolase: MSBRM_3135. Alternatively: Formate + ATP + 1-(5'-Phosphoribosyl)-5-amino-4-imidazolecarboxamide <=> ADP + Orthophosphate + 1-(5'-Phosphoribosyl)-5-formamido-4-imidazolecarboxamide (R06975, EC 6.3.4.23). Catalysed by 5-formaminoimidazole-4-carboxamide-1-(beta)-D-ribofuranosyl 5'-monophosphate synthetase: MSBRM_0231, MSBRM_2665.
(11) 1-(5'-Phosphoribosyl)-5-formamido-4-imidazolecarboxamide <=> IMP. IMP + H2O <=> 1-(5'-Phosphoribosyl)-5-formamido-4-imidazolecarboxamide (R01127, EC 3.5.4.10). Catalysed by phosphoribosylaminoimidazolecarboxamide formyltransferase / IMP cyclohydrolase: MSBRM_3135.

## Reductive citrate cycle (Arnon-Buchanan cycle) (module M00173, partly present)
(1) Acetyl-CoA <=> Pyruvate. 2 Reduced ferredoxin + Acetyl-CoA + CO2 + 2 H+ <=> 2 Oxidized ferredoxin + Pyruvate + CoA (R01196, EC 1.2.7.1, 1.2.7.11). Catalysed by pyruvate ferredoxin oxidoreductase alpha subunit: MSBRM_3494; pyruvate ferredoxin oxidoreductase beta subunit: MSBRM_1591, MSBRM_3495; pyruvate ferredoxin oxidoreductase delta subunit: MSBRM_3493; pyruvate ferredoxin oxidoreductase gamma subunit: MSBRM_3492; 2-oxoglutarate/2-oxoacid ferredoxin oxidoreductase subunit alpha: MSBRM_2215; 2-oxoglutarate/2-oxoacid ferredoxin oxidoreductase subunit beta: MSBRM_2214.
(2) Pyruvate <=> Phosphoenolpyruvate. ATP + Pyruvate + H2O <=> AMP + Phosphoenolpyruvate + Orthophosphate (R00199, EC 2.7.9.2). Catalysed by pyruvate, water dikinase: MSBRM_1744, MSBRM_2209. Alternatively: ATP + Pyruvate + Orthophosphate <=> AMP + Phosphoenolpyruvate + Diphosphate (R00206, EC 2.7.9.1). Catalysed by pyruvate, orthophosphate dikinase: MSBRM_0488.
(3) Phosphoenolpyruvate <=> Oxaloacetate. Reaction R00345 (MSBRM_1121), as in step 1 of module M00168.
* Alternative to steps 2-3: Pyruvate <=> Oxaloacetate. ATP + Pyruvate + HCO3- <=> ADP + Orthophosphate + Oxaloacetate (R00344, EC 6.4.1.1). Catalysed by pyruvate carboxylase subunit A: MSBRM_2871; pyruvate carboxylase subunit B: MSBRM_2872.
(4) Oxaloacetate <=> (S)-Malate. Reaction R00342 (MSBRM_2946), as in step 2 of module M00168.
(5) (S)-Malate <=> Fumarate. (S)-Malate <=> Fumarate + H2O (R01082, EC 4.2.1.2). Catalysed by fumarate hydratase subunit alpha: MSBRM_1583; fumarate hydratase subunit beta: MSBRM_1582.
(6) Fumarate <=> Succinate. Reaction R02164 or R00402. No gene is listed for this step.
(7) Succinate <=> Succinyl-CoA. Reaction R00405. No gene is listed for this step.
